Carbon fixation in photosynthetic organisms in Blautia pseudococcoides
Subsystem of 1796616.0 (lanl/friendlyNets), a genome-scale metabolic model of Blautia pseudococcoides. It holds 3 reactions and 15 genes.
The model file names no subsystems; reactions are grouped by the subsystem or pathway that their identifiers have in BiGG, VMH, KEGG or MetaCyc, so a group may be only a fragment of its pathway.

reaction | equation | compartment | EC | gene rule | PMID
rxn01334_c0: Sedoheptulose 1,7-bisphosphate D-glyceraldehyde-3-phosphate-lyase | Sedoheptulose 1,7-bisphosphate <-> D-Erythrose4-phosphate + Glycerone-phosphate | cytosol | 4.1.2.-, 4.1.2.13 | QQQ93508.1 or QQQ94974.1 or QQQ93660.1 | -
rxn00785_c0: D-Fructose 6-phosphate:D-glyceraldehyde-3-phosphate glycolaldehyde transferase | D-fructose-6-phosphate + Glyceraldehyde3-phosphate <-> D-Xylulose5-phosphate + D-Erythrose4-phosphate | cytosol | 2.2.1.1 | QQQ94092.1 or QQQ91251.1 or QQQ94850.1 or QQQ92110.1 or QQQ94811.1 or QQQ94977.1 or QQQ94812.1 or QQQ94978.1 or QQQ91250.1 or QQQ94851.1 or QQQ94093.1 or QQQ92109.1 | -
rxn15060_c0: D-fructose-6-phosphate D-erythrose-4-phosphate-lyase (adding phosphate, acetyl-phosphate-forming) | 6-O-phosphonato-beta-D-fructofuranose + Phosphate -> H2O + Acetylphosphate + D-Erythrose4-phosphate | cytosol | 4.1.2.22 | - | -